Path2Models BMID000000142092: Glycerolipid metabolism
Organism: Haloquadratum walsbyi (strain DSM 16854 / JCM 12705 / C23)
3 reactions and 3 genes.
The model assigns no subsystems; reactions are grouped by the KEGG pathway of their KEGG reaction, so a group may be only a fragment of its pathway. Arrows are two-way because the pipeline did not curate directions.

reaction | equation | compartment | EC | gene rule | PMID
ATP:glycerone phosphotransferase | H(+) + ADP + glycerone phosphate <=> ATP + glycerone | intracellular | 2.7.1.29 | dhaK [Hqrw_3003] or dhaL [Hqrw_3004] | -
ATP:glycerol 3-phosphotransferase | H(+) + sn-glycerol 3-phosphate(2-) + ADP <=> ATP + alditol | intracellular | 2.7.1.30 | glpK [Hqrw_1856] | -
sn-glycerol-3-phosphate phosphohydrolase | H2O + sn-glycerol 3-phosphate(2-) <=> alditol + phosphate | intracellular | 3.1.3.21 | glpK [Hqrw_1856] | -